BTH_iAH991_w_gprs_copy (wbryant/incognito): Fatty acid synthesis
Organism: Bacteroides thetaiotaomicron VPI-5482
85 reactions and 12 genes.
The model file names no subsystems; reactions are grouped by the subsystem or pathway that their identifiers have in BiGG, VMH, KEGG or MetaCyc, so a group may be only a fragment of its pathway.

- proton + Malonyl-[acyl-carrier protein] + 2-methylpropionyl-ACP,isobutyryl-ACP => acyl carrier protein + 4-methyl-3-oxo-pentanoyl-ACP + CO2 in the cytoplasm. 2-methylpropionyl-ACPmalonyl-[acyl-carrier-protein] C-acyltransferase (decarboxylating), encoded by (BT_0122 and BT_3358) or (BT_3358 and BT_3834).
- proton + Nicotinamide adenine dinucleotide phosphate - reduced + 4-methyl-3-oxo-pentanoyl-ACP <=> Nicotinamide adenine dinucleotide phosphate + 4-methyl-3-hydroxy-pentanoyl-ACP in the cytoplasm. 4-methyl-3-oxo-pentanoyl-ACPNADP+ oxidoreductase, encoded by BT_0972 or BT_2380.
- 4-methyl-3-hydroxy-pentanoyl-ACP => H2O + 4-methyl-trans-pent-2-enoyl-ACP in the cytoplasm. 4-methyl-3-hydroxy-pentanoyl-ACP hydro-lyase, encoded by BT_4206.
- proton + 4-methyl-trans-pent-2-enoyl-ACP + Nicotinamide adenine dinucleotide - reduced => 4-methyl-pentanoyl-ACP + Nicotinamide adenine dinucleotide in the cytoplasm. 4-methyl-trans-pent-2-enoyl-ACPNAD+ oxidoreductase (A-specific), encoded by BT_4188.
- proton + Malonyl-[acyl-carrier protein] + 4-methyl-pentanoyl-ACP => acyl carrier protein + 6-methyl-3-oxo-heptanoyl-ACP + CO2 in the cytoplasm. 4-methyl-pentanoyl-ACPmalonyl-[acyl-carrier-protein] C-acyltransferase (decarboxylating), encoded by (BT_0122 and BT_3358) or (BT_3358 and BT_3834).
- proton + Nicotinamide adenine dinucleotide phosphate - reduced + 6-methyl-3-oxo-heptanoyl-ACP <=> Nicotinamide adenine dinucleotide phosphate + 6-methyl-3-hydroxy-heptanoyl-ACP in the cytoplasm. 6-methyl-3-oxo-heptanoyl-ACPNADP+ oxidoreductase, encoded by BT_0972 or BT_2380.
- 6-methyl-3-hydroxy-heptanoyl-ACP => H2O + 6-methyl-trans-hept-2-enoyl-ACP in the cytoplasm. 6-methyl-3-hydroxy-heptanoyl-ACP hydro-lyase, encoded by BT_4206.
- proton + 6-methyl-trans-hept-2-enoyl-ACP + Nicotinamide adenine dinucleotide - reduced => 6-methyl-heptanoyl-ACP + Nicotinamide adenine dinucleotide in the cytoplasm. 6-methyl-trans-hept-2-enoyl-ACPNAD+ oxidoreductase (A-specific), encoded by BT_4188.
- proton + Malonyl-[acyl-carrier protein] + 6-methyl-heptanoyl-ACP => acyl carrier protein + 8-methyl-3-oxo-nonanoyl-ACP + CO2 in the cytoplasm. 6-methyl-heptanoyl-ACPmalonyl-[acyl-carrier-protein] C-acyltransferase (decarboxylating), encoded by (BT_0122 and BT_3358) or (BT_3358 and BT_3834).
- proton + Nicotinamide adenine dinucleotide phosphate - reduced + 8-methyl-3-oxo-nonanoyl-ACP <=> Nicotinamide adenine dinucleotide phosphate + 8-methyl-3-hydroxy-nonanoyl-ACP in the cytoplasm. 8-methyl-3-oxo-nonanoyl-ACPNADP+ oxidoreductase, encoded by BT_0972 or BT_2380.
- 8-methyl-3-hydroxy-nonanoyl-ACP => H2O + 8-methyl-trans-non-2-enoyl-ACP in the cytoplasm. 8-methyl-3-hydroxy-nonanoyl-ACP hydro-lyase, encoded by BT_4206.
- proton + 8-methyl-trans-non-2-enoyl-ACP + Nicotinamide adenine dinucleotide - reduced => 8-methyl-nonanoyl-ACP + Nicotinamide adenine dinucleotide in the cytoplasm. 8-methyl-trans-non-2-enoyl-ACPNAD+ oxidoreductase (A-specific), encoded by BT_4188.
- proton + Malonyl-[acyl-carrier protein] + 8-methyl-nonanoyl-ACP => acyl carrier protein + 10-methyl-3-oxo-undecanoyl-ACP + CO2 in the cytoplasm. 8-methyl-nonanoyl-ACPmalonyl-[acyl-carrier-protein] C-acyltransferase (decarboxylating), encoded by (BT_0122 and BT_3358) or (BT_3358 and BT_3834).
- proton + Nicotinamide adenine dinucleotide phosphate - reduced + 10-methyl-3-oxo-undecanoyl-ACP <=> Nicotinamide adenine dinucleotide phosphate + 10-methyl-3-hydroxy-undecanoyl-ACP in the cytoplasm. 10-methyl-3-oxo-undecanoyl-ACPNADP+ oxidoreductase, encoded by BT_0972 or BT_2380.
- 10-methyl-3-hydroxy-undecanoyl-ACP => H2O + 10-methyl-trans-undec-2-enoyl-ACP in the cytoplasm. 10-methyl-3-hydroxy-undecanoyl-ACP hydro-lyase, encoded by BT_4206.
- proton + 10-methyl-trans-undec-2-enoyl-ACP + Nicotinamide adenine dinucleotide - reduced => 10-methyl-undecanoyl-ACP + Nicotinamide adenine dinucleotide in the cytoplasm. 10-methyl-trans-undec-2-enoyl-ACPNAD+ oxidoreductase (A-specific), encoded by BT_4188.
- proton + Malonyl-[acyl-carrier protein] + 10-methyl-undecanoyl-ACP => acyl carrier protein + 12-methyl-3-oxo-tridecanoyl-ACP + CO2 in the cytoplasm. 10-methyl-undecanoyl-ACPmalonyl-[acyl-carrier-protein] C-acyltransferase (decarboxylating), encoded by (BT_0122 and BT_3358) or (BT_3358 and BT_3834).
- proton + Nicotinamide adenine dinucleotide phosphate - reduced + 12-methyl-3-oxo-tridecanoyl-ACP <=> Nicotinamide adenine dinucleotide phosphate + 12-methyl-3-hydroxy-tridecanoyl-ACP in the cytoplasm. 12-methyl-3-oxo-tridecanoyl-ACPNADP+ oxidoreductase, encoded by BT_0972 or BT_2380.
- 12-methyl-3-hydroxy-tridecanoyl-ACP => H2O + 12-methyl-trans-tridec-2-enoyl-ACP in the cytoplasm. 12-methyl-3-hydroxy-tridecanoyl-ACP hydro-lyase, encoded by BT_4206.
- proton + 12-methyl-trans-tridec-2-enoyl-ACP + Nicotinamide adenine dinucleotide - reduced => 12-methyl-tridecanoyl-ACP + Nicotinamide adenine dinucleotide in the cytoplasm. 12-methyl-trans-tridec-2-enoyl-ACPNAD+ oxidoreductase (A-specific), encoded by BT_4188.
- proton + Malonyl-[acyl-carrier protein] + 12-methyl-tridecanoyl-ACP => acyl carrier protein + 14-methyl-3-oxo-pentadecanoyl-ACP + CO2 in the cytoplasm. 12-methyl-tridecanoyl-ACPmalonyl-[acyl-carrier-protein] C-acyltransferase (decarboxylating), encoded by (BT_0122 and BT_3358) or (BT_3358 and BT_3834).
- proton + Nicotinamide adenine dinucleotide phosphate - reduced + 14-methyl-3-oxo-pentadecanoyl-ACP <=> Nicotinamide adenine dinucleotide phosphate + 14-methyl-3-hydroxy-pentadecanoyl-ACP in the cytoplasm. 14-methyl-3-oxo-pentadecanoyl-ACPNADP+ oxidoreductase, encoded by BT_0972 or BT_2380.
- 14-methyl-3-hydroxy-pentadecanoyl-ACP => H2O + 14-methyl-trans-pentadec-2-enoyl-ACP in the cytoplasm. 14-methyl-3-hydroxy-pentadecanoyl-ACP hydro-lyase, encoded by BT_4206.
- proton + 14-methyl-trans-pentadec-2-enoyl-ACP + Nicotinamide adenine dinucleotide - reduced => Nicotinamide adenine dinucleotide + 14-methyl-pentadecanoyl-ACP in the cytoplasm. 14-methyl-trans-pentadec-2-enoyl-ACPNAD+ oxidoreductase (A-specific), encoded by BT_4188.
- proton + Malonyl-[acyl-carrier protein] + 3-methylbutanoyl-ACP,isovaleryl-ACP => acyl carrier protein + 5-methyl-3-oxo-hexanoyl-ACP + CO2 in the cytoplasm. 3-methylbutanoyl-ACPmalonyl-[acyl-carrier-protein] C-acyltransferase (decarboxylating), encoded by (BT_0122 and BT_3358) or (BT_3358 and BT_3834).
- proton + Nicotinamide adenine dinucleotide phosphate - reduced + 5-methyl-3-oxo-hexanoyl-ACP <=> Nicotinamide adenine dinucleotide phosphate + 5-methyl-3-hydroxy-hexanoyl-ACP in the cytoplasm. 5-methyl-3-oxo-hexanoyl-ACPNADP+ oxidoreductase, encoded by BT_0972 or BT_2380.
- 5-methyl-3-hydroxy-hexanoyl-ACP => H2O + 5-methyl-trans-hex-2-enoyl-ACP in the cytoplasm. 5-methyl-3-hydroxy-hexanoyl-ACP hydro-lyase, encoded by BT_4206.
- proton + 5-methyl-trans-hex-2-enoyl-ACP + Nicotinamide adenine dinucleotide - reduced => 5-methyl-hexanoyl-ACP + Nicotinamide adenine dinucleotide in the cytoplasm. 5-methyl-trans-hex-2-enoyl-ACPNAD+ oxidoreductase (A-specific), encoded by BT_4188.
- proton + Malonyl-[acyl-carrier protein] + 5-methyl-hexanoyl-ACP => acyl carrier protein + 7-methyl-3-oxo-octanoyl-ACP + CO2 in the cytoplasm. 5-methyl-hexanoyl-ACPmalonyl-[acyl-carrier-protein] C-acyltransferase (decarboxylating), encoded by (BT_0122 and BT_3358) or (BT_3358 and BT_3834).
- proton + Nicotinamide adenine dinucleotide phosphate - reduced + 7-methyl-3-oxo-octanoyl-ACP <=> Nicotinamide adenine dinucleotide phosphate + 7-methyl-3-hydroxy-octanoyl-ACP in the cytoplasm. 7-methyl-3-oxo-octanoyl-ACPNADP+ oxidoreductase, encoded by BT_0972 or BT_2380.
- 7-methyl-3-hydroxy-octanoyl-ACP => H2O + 7-methyl-trans-oct-2-enoyl-ACP in the cytoplasm. 7-methyl-3-hydroxy-octanoyl-ACP hydro-lyase, encoded by BT_4206.
- proton + 7-methyl-trans-oct-2-enoyl-ACP + Nicotinamide adenine dinucleotide - reduced => 7-methyl-octanoyl-ACP + Nicotinamide adenine dinucleotide in the cytoplasm. 7-methyl-trans-oct-2-enoyl-ACPNAD+ oxidoreductase (A-specific), encoded by BT_4188.
- proton + Malonyl-[acyl-carrier protein] + 7-methyl-octanoyl-ACP => acyl carrier protein + 9-methyl-3-oxo-decanoyl-ACP + CO2 in the cytoplasm. 7-methyl-octanoyl-ACPmalonyl-[acyl-carrier-protein] C-acyltransferase (decarboxylating), encoded by (BT_0122 and BT_3358) or (BT_3358 and BT_3834).
- proton + Nicotinamide adenine dinucleotide phosphate - reduced + 9-methyl-3-oxo-decanoyl-ACP <=> Nicotinamide adenine dinucleotide phosphate + 9-methyl-3-hydroxy-decanoyl-ACP in the cytoplasm. 9-methyl-3-oxo-decanoyl-ACPNADP+ oxidoreductase, encoded by BT_0972 or BT_2380.
- 9-methyl-3-hydroxy-decanoyl-ACP => H2O + 9-methyl-trans-dec-2-enoyl-ACP in the cytoplasm. 9-methyl-3-hydroxy-decanoyl-ACP hydro-lyase, encoded by BT_4206.
- proton + 9-methyl-trans-dec-2-enoyl-ACP + Nicotinamide adenine dinucleotide - reduced => 9-methyl-decanoyl-ACP + Nicotinamide adenine dinucleotide in the cytoplasm. 9-methyl-trans-dec-2-enoyl-ACPNAD+ oxidoreductase (A-specific), encoded by BT_4188.
- proton + Malonyl-[acyl-carrier protein] + 9-methyl-decanoyl-ACP => acyl carrier protein + 11-methyl-3-oxo-dodecanoyl-ACP + CO2 in the cytoplasm. 9-methyl-decanoyl-ACPmalonyl-[acyl-carrier-protein] C-acyltransferase (decarboxylating), encoded by (BT_0122 and BT_3358) or (BT_3358 and BT_3834).
- proton + Nicotinamide adenine dinucleotide phosphate - reduced + 11-methyl-3-oxo-dodecanoyl-ACP <=> Nicotinamide adenine dinucleotide phosphate + 11-methyl-3-hydroxy-dodecanoyl-ACP in the cytoplasm. 11-methyl-3-oxo-dodecanoyl-ACPNADP+ oxidoreductase, encoded by BT_0972 or BT_2380.
- 11-methyl-3-hydroxy-dodecanoyl-ACP => H2O + 11-methyl-trans-dodec-2-enoyl-ACP in the cytoplasm. 11-methyl-3-hydroxy-dodecanoyl-ACP hydro-lyase, encoded by BT_4206.
- proton + 11-methyl-trans-dodec-2-enoyl-ACP + Nicotinamide adenine dinucleotide - reduced => 11-methyl-dodecanoyl-ACP + Nicotinamide adenine dinucleotide in the cytoplasm. 11-methyl-trans-dodec-2-enoyl-ACPNAD+ oxidoreductase (A-specific), encoded by BT_4188.
- proton + Malonyl-[acyl-carrier protein] + 11-methyl-dodecanoyl-ACP => acyl carrier protein + 13-methyl-3-oxo-tetra-decanoyl-ACP + CO2 in the cytoplasm. 11-methyl-dodecanoyl-ACPmalonyl-[acyl-carrier-protein] C-acyltransferase (decarboxylating), encoded by (BT_0122 and BT_3358) or (BT_3358 and BT_3834).
- proton + Nicotinamide adenine dinucleotide phosphate - reduced + 13-methyl-3-oxo-tetra-decanoyl-ACP <=> Nicotinamide adenine dinucleotide phosphate + 13-methyl-3-hydroxy-tetra-decanoyl-ACP in the cytoplasm. 13-methyl-3-oxo-tetra-decanoyl-ACPNADP+ oxidoreductase, encoded by BT_0972 or BT_2380.
- 13-methyl-3-hydroxy-tetra-decanoyl-ACP => H2O + 13-methyl-trans-tetra-dec-2-enoyl-ACP in the cytoplasm. 13-methyl-3-hydroxy-tetra-decanoyl-ACP hydro-lyase, encoded by BT_4206.
- proton + 13-methyl-trans-tetra-dec-2-enoyl-ACP + Nicotinamide adenine dinucleotide - reduced => 13-methyl-tetra-decanoyl-ACP + Nicotinamide adenine dinucleotide in the cytoplasm. 13-methyl-trans-tetra-dec-2-enoyl-ACPNAD+ oxidoreductase (A-specific), encoded by BT_4188.
- proton + Malonyl-[acyl-carrier protein] + 13-methyl-tetra-decanoyl-ACP => acyl carrier protein + 15-methyl-3-oxo-hexa-decanoyl-ACP + CO2 in the cytoplasm. 13-methyl-tetra-decanoyl-ACPmalonyl-[acyl-carrier-protein] C-acyltransferase (decarboxylating), encoded by (BT_0122 and BT_3358) or (BT_3358 and BT_3834).
- proton + Nicotinamide adenine dinucleotide phosphate - reduced + 15-methyl-3-oxo-hexa-decanoyl-ACP <=> Nicotinamide adenine dinucleotide phosphate + 15-methyl-3-hydroxy-hexa-decanoyl-ACP in the cytoplasm. 15-methyl-3-oxo-hexa-decanoyl-ACPNADP+ oxidoreductase, encoded by BT_0972 or BT_2380.
- 15-methyl-3-hydroxy-hexa-decanoyl-ACP => H2O + 15-methyl-trans-hexa-dec-2-enoyl-ACP in the cytoplasm. 15-methyl-3-hydroxy-hexa-decanoyl-ACP hydro-lyase, encoded by BT_4206.
- proton + 15-methyl-trans-hexa-dec-2-enoyl-ACP + Nicotinamide adenine dinucleotide - reduced => Nicotinamide adenine dinucleotide + 15-methyl-hexa-decanoyl-ACP in the cytoplasm. 15-methyl-trans-hexa-dec-2-enoyl-ACPNAD+ oxidoreductase (A-specific), encoded by BT_4188.
- proton + 2-methylbutanoyl-ACP,2-methylbutyryl-ACP + Malonyl-[acyl-carrier protein] => acyl carrier protein + 4-methyl-3-oxo-hexanoyl-ACP + CO2 in the cytoplasm. 4-methyl-3-oxo-hexanoyl-ACPmalonyl-[acyl-carrier-protein] C-acyltransferase (decarboxylating), encoded by (BT_0122 and BT_3358) or (BT_3358 and BT_3834).
- proton + Nicotinamide adenine dinucleotide phosphate - reduced + 4-methyl-3-oxo-hexanoyl-ACP <=> Nicotinamide adenine dinucleotide phosphate + 4-methyl-3-hydroxy-hexanoyl-ACP in the cytoplasm. 4-methyl-3-oxo-hexanoyl-ACPNADP+ oxidoreductase, encoded by BT_0972 or BT_2380.
- 4-methyl-3-hydroxy-hexanoyl-ACP => H2O + 4-methyl-trans-hex-2-enoyl-ACP in the cytoplasm. 4-methyl-3-hydroxy-hexanoyl-ACP hydro-lyase, encoded by BT_4206.
- proton + 4-methyl-trans-hex-2-enoyl-ACP + Nicotinamide adenine dinucleotide - reduced => 4-methyl-hexanoyl-ACP + Nicotinamide adenine dinucleotide in the cytoplasm. 4-methyl-trans-hex-2-enoyl-ACPNAD+ oxidoreductase (A-specific), encoded by BT_4188.
- proton + Malonyl-[acyl-carrier protein] + 4-methyl-hexanoyl-ACP => acyl carrier protein + 6-methyl-3-oxo-octanoyl-ACP + CO2 in the cytoplasm. 4-methyl-hexanoyl-ACPmalonyl-[acyl-carrier-protein] C-acyltransferase (decarboxylating), encoded by (BT_0122 and BT_3358) or (BT_3358 and BT_3834).
- proton + Nicotinamide adenine dinucleotide phosphate - reduced + 6-methyl-3-oxo-octanoyl-ACP <=> Nicotinamide adenine dinucleotide phosphate + 6-methyl-3-hydroxy-octanoyl-ACP in the cytoplasm. 6-methyl-3-oxo-octanoyl-ACPNADP+ oxidoreductase, encoded by BT_0972 or BT_2380.
- 6-methyl-3-hydroxy-octanoyl-ACP => H2O + 6-methyl-trans-oct-2-enoyl-ACP in the cytoplasm. 6-methyl-3-hydroxy-octanoyl-ACP hydro-lyase, encoded by BT_4206.
- proton + 6-methyl-trans-oct-2-enoyl-ACP + Nicotinamide adenine dinucleotide - reduced => 6-methyl-octanoyl-ACP + Nicotinamide adenine dinucleotide in the cytoplasm. 6-methyl-trans-oct-2-enoyl-ACPNAD+ oxidoreductase (A-specific), encoded by BT_4188.
- proton + Malonyl-[acyl-carrier protein] + 6-methyl-octanoyl-ACP => acyl carrier protein + 8-methyl-3-oxo-decanoyl-ACP + CO2 in the cytoplasm. 6-methyl-octanoyl-ACPmalonyl-[acyl-carrier-protein] C-acyltransferase (decarboxylating), encoded by (BT_0122 and BT_3358) or (BT_3358 and BT_3834).
- proton + Nicotinamide adenine dinucleotide phosphate - reduced + 8-methyl-3-oxo-decanoyl-ACP <=> Nicotinamide adenine dinucleotide phosphate + 8-methyl-3-hydroxy-decanoyl-ACP in the cytoplasm. 8-methyl-3-oxo-decanoyl-ACPNADP+ oxidoreductase, encoded by BT_0972 or BT_2380.
- 8-methyl-3-hydroxy-decanoyl-ACP => H2O + 8-methyl-trans-dec-2-enoyl-ACP in the cytoplasm. 8-methyl-3-hydroxy-decanoyl-ACP hydro-lyase, encoded by BT_4206.
- proton + 8-methyl-trans-dec-2-enoyl-ACP + Nicotinamide adenine dinucleotide - reduced => 8-methyl-decanoyl-ACP + Nicotinamide adenine dinucleotide in the cytoplasm. 8-methyl-trans-dec-2-enoyl-ACPNAD+ oxidoreductase (A-specific), encoded by BT_4188.
- proton + Malonyl-[acyl-carrier protein] + 8-methyl-decanoyl-ACP => acyl carrier protein + 10-methyl-3-oxo-dodecanoyl-ACP + CO2 in the cytoplasm. 8-methyl-decanoyl-ACPmalonyl-[acyl-carrier-protein] C-acyltransferase (decarboxylating), encoded by (BT_0122 and BT_3358) or (BT_3358 and BT_3834).
- proton + Nicotinamide adenine dinucleotide phosphate - reduced + 10-methyl-3-oxo-dodecanoyl-ACP <=> Nicotinamide adenine dinucleotide phosphate + 10-methyl-3-hydroxy-dodecanoyl-ACP in the cytoplasm. 10-methyl-3-oxo-dodecanoyl-ACPNADP+ oxidoreductase, encoded by BT_0972 or BT_2380.
- 10-methyl-3-hydroxy-dodecanoyl-ACP => H2O + 10-methyl-trans-dodec-2-enoyl-ACP in the cytoplasm. 10-methyl-3-hydroxy-dodecanoyl-ACP hydro-lyase, encoded by BT_4206.
- proton + 10-methyl-trans-dodec-2-enoyl-ACP + Nicotinamide adenine dinucleotide - reduced => 10-methyl-dodecanoyl-ACP + Nicotinamide adenine dinucleotide in the cytoplasm. 10-methyl-trans-dodec-2-enoyl-ACPNAD+ oxidoreductase (A-specific), encoded by BT_4188.
- proton + Malonyl-[acyl-carrier protein] + 10-methyl-dodecanoyl-ACP => acyl carrier protein + 12-methyl-3-oxo-tetra-decanoyl-ACP + CO2 in the cytoplasm. 10-methyl-dodecanoyl-ACPmalonyl-[acyl-carrier-protein] C-acyltransferase (decarboxylating), encoded by (BT_0122 and BT_3358) or (BT_3358 and BT_3834).
- proton + Nicotinamide adenine dinucleotide phosphate - reduced + 12-methyl-3-oxo-tetra-decanoyl-ACP <=> Nicotinamide adenine dinucleotide phosphate + 12-methyl-3-hydroxy-tetra-decanoyl-ACP in the cytoplasm. 12-methyl-3-oxo-tetra-decanoyl-ACPNADP+ oxidoreductase, encoded by BT_0972 or BT_2380.
- 12-methyl-3-hydroxy-tetra-decanoyl-ACP => H2O + 12-methyl-trans-tetra-dec-2-enoyl-ACP in the cytoplasm. 12-methyl-3-hydroxy-tetra-decanoyl-ACP hydro-lyase, encoded by BT_4206.
- proton + 12-methyl-trans-tetra-dec-2-enoyl-ACP + Nicotinamide adenine dinucleotide - reduced => 12-methyl-tetra-decanoyl-ACP + Nicotinamide adenine dinucleotide in the cytoplasm. 12-methyl-trans-tetra-dec-2-enoyl-ACPNAD+ oxidoreductase (A-specific), encoded by BT_4188.
- proton + Malonyl-[acyl-carrier protein] + 12-methyl-tetra-decanoyl-ACP => acyl carrier protein + 14-methyl-3-oxo-hexa-decanoyl-ACP + CO2 in the cytoplasm. 12-methyl-tetra-decanoyl-ACPmalonyl-[acyl-carrier-protein] C-acyltransferase (decarboxylating), encoded by (BT_0122 and BT_3358) or (BT_3358 and BT_3834).
- proton + Nicotinamide adenine dinucleotide phosphate - reduced + 14-methyl-3-oxo-hexa-decanoyl-ACP <=> Nicotinamide adenine dinucleotide phosphate + 14-methyl-3-hydroxy-hexa-decanoyl-ACP in the cytoplasm. 14-methyl-3-oxo-hexa-decanoyl-ACPNADP+ oxidoreductase, encoded by BT_0972 or BT_2380.
- 14-methyl-3-hydroxy-hexa-decanoyl-ACP => H2O + 14-methyl-trans-hexa-dec-2-enoyl-ACP in the cytoplasm. 14-methyl-3-hydroxy-hexa-decanoyl-ACP hydro-lyase, encoded by BT_4206.
- proton + 14-methyl-trans-hexa-dec-2-enoyl-ACP + Nicotinamide adenine dinucleotide - reduced => Nicotinamide adenine dinucleotide + 14-methyl-hexa-decanoyl-ACP in the cytoplasm. 14-methyl-trans-hexa-dec-2-enoyl-ACPNAD+ oxidoreductase (A-specific), encoded by BT_4188.
- 14 proton + 10 Nicotinamide adenine dinucleotide phosphate - reduced + 5 Malonyl-CoA + Isobutyryl-CoA => 4 H2O + 6 Coenzyme A + 10 Nicotinamide adenine dinucleotide phosphate + 5 CO2 + Fatty acid (Iso-C14:0) in the cytoplasm. b-ketoacyl synthetase (Iso-C14:0) (EC 2.3.1.41), encoded by (BT_0122 and BT_3358) or (BT_3358 and BT_3834).
- Coenzyme A + ATP(4-) + Fatty acid (Iso-C14:0) <=> fa1coa,Iso-C14:0 CoA Isotetradecanoyl-CoA + AMP + Diphosphate in the cytoplasm. fatty-acid--CoA ligase (ISO14), encoded by BT_0684 or BT_1226 or BT_2154 or BT_2782 or BT_3550.
- 17 proton + 12 Nicotinamide adenine dinucleotide phosphate - reduced + 6 Malonyl-CoA + Isovaleryl-CoA => 5 H2O + 7 Coenzyme A + 12 Nicotinamide adenine dinucleotide phosphate + 6 CO2 + Fatty acid (Iso-C17:0) in the cytoplasm. b-ketoacyl synthetase (Iso-C17:0) (EC 2.3.1.41), encoded by (BT_0122 and BT_3358) or (BT_3358 and BT_3834).
- Coenzyme A + ATP(4-) + Fatty acid (Iso-C17:0) <=> fa11coa, Iso-C17:0 CoA Isoheptadecanoyl-CoA + AMP + Diphosphate in the cytoplasm. fatty-acid--CoA ligase (ISO17), encoded by BT_0684 or BT_1226 or BT_2154 or BT_2782 or BT_3550.
- 17 proton + 2-Methylbutanoyl-CoA + 12 Nicotinamide adenine dinucleotide phosphate - reduced + 6 Malonyl-CoA => 5 H2O + 7 Coenzyme A + 12 Nicotinamide adenine dinucleotide phosphate + 6 CO2 + Fatty acid (Anteiso-C17:0) in the cytoplasm. b-ketoacyl synthetase (Anteiso-C17:0) (EC 2.3.1.41), encoded by (BT_0122 and BT_3358) or (BT_3358 and BT_3834).
- Coenzyme A + ATP(4-) + Fatty acid (Anteiso-C17:0) <=> fa12coa,Anteiso-C17:0 CoA Anteisoheptadecanoyl-CoA + AMP + Diphosphate in the cytoplasm. fatty-acid--CoA ligase (ANTEISO17), encoded by BT_0684 or BT_1226 or BT_2154 or BT_2782 or BT_3550.
- 23 proton + 16 Nicotinamide adenine dinucleotide phosphate - reduced + Acetyl-CoA + 8 Malonyl-CoA => 7 H2O + 9 Coenzyme A + 16 Nicotinamide adenine dinucleotide phosphate + 8 CO2 + octadecanoate (n-C18:0) in the cytoplasm. b-ketoacyl synthetase (octadecanoate) (EC 2.3.1.41), encoded by (BT_0122 and BT_3358) or (BT_3358 and BT_3834).
- 14 proton + 10 Nicotinamide adenine dinucleotide phosphate - reduced + 5 Malonyl-CoA + Isovaleryl-CoA => 4 H2O + 6 Coenzyme A + 10 Nicotinamide adenine dinucleotide phosphate + 5 CO2 + Fatty acid (Iso-C15:0) in the cytoplasm. b-ketoacyl synthetase (Iso-C15:0) (EC 2.3.1.41), encoded by (BT_0122 and BT_3358) or (BT_3358 and BT_3834).
- Coenzyme A + ATP(4-) + Fatty acid (Iso-C15:0) <=> fa3coa,Iso-C15:0 CoA Isopentadecanoyl-CoA + AMP + Diphosphate in the cytoplasm. fatty-acid--CoA ligase (ISO15), encoded by BT_0684 or BT_1226 or BT_2154 or BT_2782 or BT_3550.
- 14 proton + 2-Methylbutanoyl-CoA + 10 Nicotinamide adenine dinucleotide phosphate - reduced + 5 Malonyl-CoA => 4 H2O + 6 Coenzyme A + 10 Nicotinamide adenine dinucleotide phosphate + 5 CO2 + Fatty acid (Anteiso-C15:0) in the cytoplasm. b-ketoacyl synthetase (Anteiso-C15:0) (EC 2.3.1.41), encoded by (BT_0122 and BT_3358) or (BT_3358 and BT_3834).
- Coenzyme A + ATP(4-) + Fatty acid (Anteiso-C15:0) <=> fa4coa,Anteiso-C15:0 CoA Anteisopentadecanoyl-CoA + AMP + Diphosphate in the cytoplasm. fatty-acid--CoA ligase (ANTEISO15), encoded by BT_0684 or BT_1226 or BT_2154 or BT_2782 or BT_3550.
- 17 proton + 12 Nicotinamide adenine dinucleotide phosphate - reduced + 6 Malonyl-CoA + Isobutyryl-CoA => 5 H2O + 7 Coenzyme A + 12 Nicotinamide adenine dinucleotide phosphate + 6 CO2 + Fatty acid (iso-C16:0) in the cytoplasm. b-ketoacyl synthetase (Iso-C16:0) (EC 2.3.1.41), encoded by (BT_0122 and BT_3358) or (BT_3358 and BT_3834).
- Coenzyme A + ATP(4-) + Fatty acid (iso-C16:0) <=> fa6coa,Iso-C16:0 CoA Isohexadecanoyl-CoA + AMP + Diphosphate in the cytoplasm. fatty-acid--CoA ligase (ISO16), encoded by BT_0684 or BT_1226 or BT_2154 or BT_2782 or BT_3550.